AGORA2 Hafnia alvei ATCC 51873: Valine, leucine, and isoleucine metabolism
Organism: Hafnia alvei ATCC 51873
31 reactions and 31 genes.
Reactions are grouped by the subsystem they have in other AGORA2 strains.

1. acyl-CoA dehydrogenase (Isobutiryl-CoA) (ACOADH2), EC 1.3.8.1
   2 isobutyryl-CoA(4-) + O2 => 2 2-Methylprop-2-enoyl-CoA + 2 H2O  (cytoplasm)
   Genes: g.23113.CDS.3319
   MetaNetX MNXR428

2. dihydroxy-acid dehydratase (2,3-dihydroxy-3-methylbutanoate) (DHAD1), EC 4.2.1.9
   (R)-2,3-Dihydroxy-3-methylbutanoate => 3-methyl-2-oxobutanoate + H2O  (cytoplasm)
   Genes: 1002364.3.168.peg or 1002364.3.4294.peg or 1002364.3.4477.peg
   MetaNetX MNXR68691

3. 3-methyl-2-oxobutanoate synthase (3MOBS), EC 2.3.3.13, 4.1.3.12
   3-Carboxy-3-hydroxy-4-methylpentanoate + CoA + H+ <=> 3-methyl-2-oxobutanoate + Acetyl-CoA + H2O  (cytoplasm)
   Genes: 1002364.3.3105.peg
   MetaNetX MNXR3135

4. Valine Transaminase (VALTA), EC 2.6.1.42, 2.6.1.6
   2-Oxoglutarate + L-valine <=> 3-methyl-2-oxobutanoate + L-glutamate  (cytoplasm)
   Genes: 1002364.3.167_18.peg
   KEGG R01214; MetaNetX MNXR96230

5. Valine-pyruvate aminotransferase, reversible (VPAMTr), EC 2.6.1.66
   Pyruvate + L-valine <=> 3-methyl-2-oxobutanoate + L-alanine  (cytoplasm)
   Genes: 1002364.3.2844.peg
   MetaNetX MNXR5342

6. Isoleucine Transaminase (ILETA), EC 2.6.1.42
   2-Oxoglutarate + L-isoleucine <=> 3-methyl-2-oxopentanoate + L-glutamate  (cytoplasm)
   Genes: 1002364.3.167_18.peg
   Rhea 24804; KEGG R02199; MetaNetX MNXR96228

7. 2-oxoisovalerate dehydrogenase (acylating; 3-methyl-2-oxopentanoate) (OIVD3), EC 1.2.1.25
   3-methyl-2-oxopentanoate + CoA + NAD+ => 2-methylbutanoyl-CoA(4-) + CO2 + NADH  (cytoplasm)
   MetaNetX MNXR79602

8. (S)-2-methylbutanoyl-CoA:oxygen 2,3-oxidoreductase (ACOAD20), EC 1.3.8.1
   2 2-methylbutanoyl-CoA(4-) + O2 => 2 2-methylcrotonoyl-CoA(4-) + 2 H2O  (cytoplasm)
   Genes: g.23113.CDS.3319
   MetaNetX MNXR79601

9. Leucine Transaminase (LEUTA), EC 2.6.1.42, 2.6.1.6, 2.6.1.67
   2-Oxoglutarate + L-leucine <=> 4-methyl-2-oxopentanoate + L-glutamate  (cytoplasm)
   Genes: 1002364.3.167_18.peg
   Rhea 18324; KEGG R01090; MetaNetX MNXR96229

10. 2-oxoisovalerate dehydrogenase (acylating; 4-methyl-2-oxopentaoate) (OIVD1r), EC 1.2.1.25
   4-methyl-2-oxopentanoate + CoA + NAD+ <=> CO2 + Isovaleryl-CoA + NADH  (cytoplasm)
   MetaNetX MNXR3955

11. 3 hydroxyisobutyrate dehydrogenase (HIBD), EC 1.1.1.31
   3-hydroxy-2-methylpropanoate + NAD+ => 2-methyl-3-oxopropanoate + H+ + NADH  (cytoplasm)
   Genes: g.23113.CDS.2660 or g.23113.CDS.758
   MetaNetX MNXR2960

12. (2R,3S)-3-methylmalate:NAD+ oxidoreductase (IPMD2)
   D-erythro-3-Methylmalate + NAD+ => 2-Oxobutanoate + CO2 + NADH  (cytoplasm)
   Genes: 1002364.3.3106.peg

13. (S)-2-Aceto-2-hydroxybutanoate pyruvate-lyase (carboxylating) (ACHBPL), EC 2.2.1.6
   2-Oxobutanoate + Hydroxy ethyl Thiamin diphosphate <=> (S)-2-Aceto-2-hydroxybutanoate + Thiamine diphosphate  (cytoplasm)
   Genes: 1002364.3.165_6.peg or 1002364.3.166_7.peg or 1002364.3.3101_7.peg or 1002364.3.3102_6.peg
   MetaNetX MNXR79679

14. (S)-2-Aceto-2-hydroxybutanoate isomerase (2AHBUTI), EC 1.1.1.86, 5.4.99.3
   (S)-2-Aceto-2-hydroxybutanoate <=> (R)-3-Hydroxy-3-methyl-2-oxopentanoate  (cytoplasm)
   Genes: g.23113.CDS.96 or g.23113.CDS.96
   MetaNetX MNXR76597

15. (R)-2,3-Dihydroxy-3-methylpentanoate:NADP+ oxidoreductase (23DHMPO), EC 1.1.1.86
   (R)-2,3-Dihydroxy-3-methylpentanoate + NADP+ <=> (R)-3-Hydroxy-3-methyl-2-oxopentanoate + H+ + NADPH  (cytoplasm)
   Genes: g.23113.CDS.96 or g.23113.CDS.96
   MetaNetX MNXR83171

16. ketol-acid reductoisomerase (2-Acetolactate) (KARA2), EC 1.1.1.86
   (S)-2-Aceto-2-hydroxybutanoate + H+ + NADPH <=> (R)-2,3-Dihydroxy-3-methylpentanoate + NADP+  (cytoplasm)
   Genes: 1002364.3.171.peg

17. Dihydroxy-acid dehydratase (2,3-dihydroxy-3-methylpentanoate) (DHAD2), EC 4.2.1.9
   (R)-2,3-Dihydroxy-3-methylpentanoate => 3-methyl-2-oxopentanoate + H2O  (cytoplasm)
   Genes: 1002364.3.168.peg or 1002364.3.4294.peg or 1002364.3.4477.peg
   MetaNetX MNXR79704

18. pyruvatethiamin diphosphate acetaldehydetransferase (ACLS_a), EC 2.2.1.6
   H+ + Pyruvate + Thiamine diphosphate => CO2 + Hydroxy ethyl Thiamin diphosphate  (cytoplasm)
   Genes: 1002364.3.peg.1082 or 1002364.3.peg.165 or 1002364.3.peg.166 or 1002364.3.peg.3101 or 1002364.3.peg.3102
   MetaNetX MNXR73600

19. 2-Acetolactate pyruvate-lyase (carboxylating) (ACLS_b), EC 2.2.1.6
   (S)-2-Acetolactate + Thiamine diphosphate <=> Hydroxy ethyl Thiamin diphosphate + Pyruvate  (cytoplasm)
   Genes: 1002364.3.165_6.peg or 1002364.3.166_7.peg or 1002364.3.3101_7.peg or 1002364.3.3102_6.peg
   MetaNetX MNXR70454

20. Lipoamide synthase (LPAMS), EC 1.2.4.1
   S-Acetyldihydrolipoamide + Thiamine diphosphate => Hydroxy ethyl Thiamin diphosphate + lipoamide  (cytoplasm)
   Genes: g.23113.CDS.3677
   MetaNetX MNXR79609

21. 3-isopropylmalate dehydrogenase (EC 1.1.1.85) (IPMDr)
   3-Carboxy-2-hydroxy-4-methylpentanoate + NAD+ <=> 3-Carboxy-4-methyl-2-oxopentanoate + H+ + NADH  (cytoplasm)
   Genes: 1002364.3.3106.peg
   MetaNetX MNXR3132

22. 2-Oxo-4-methyl-3-carboxypentanoate decarboxylation (OMCDC), EC 1.1.1.85
   3-Carboxy-4-methyl-2-oxopentanoate + H+ => 4-methyl-2-oxopentanoate + CO2  (cytoplasm)
   MetaNetX MNXR3962

23. 3-isopropylmalate dehydratase (IPPMIa), EC 4.2.1.33
   3-Carboxy-2-hydroxy-4-methylpentanoate <=> 2-Isopropylmaleate + H2O  (cytoplasm)
   Genes: 1002364.3.3107_15.peg or 1002364.3.3108_16.peg
   MetaNetX MNXR3134

24. 2-isopropylmalate hydratase (IPPMIb), EC 4.2.1.33
   2-Isopropylmaleate + H2O <=> 3-Carboxy-3-hydroxy-4-methylpentanoate  (cytoplasm)
   Genes: 1002364.3.3107_15.peg or 1002364.3.3108_16.peg
   MetaNetX MNXR3133

25. ketol-acid reductoisomerase (2,3-dihydroxy-3-methylbutanoate) (KARA1), EC 1.1.1.86
   (R)-2,3-Dihydroxy-3-methylbutanoate + NADP+ <=> (S)-2-Acetolactate + H+ + NADPH  (cytoplasm)
   Genes: 1002364.3.171.peg
   MetaNetX MNXR69294

26. (S)-2-Acetolactate isomerase (ALACI), EC 5.4.99.3, 1.1.1.86
   (S)-2-Acetolactate <=> 2-Oxo-3-hydroxyisovalerate  (cytoplasm)
   Genes: 1002364.3.171.peg
   MetaNetX MNXR74397

27. ketol-acid reductoisomerase (2,3-dihydroxy-3-methylbutanoate) (KARA3), EC 1.1.1.86
   (R)-2,3-Dihydroxy-3-methylbutanoate + NADP+ <=> 2-Oxo-3-hydroxyisovalerate + H+ + NADPH  (cytoplasm)
   Genes: 1002364.3.171.peg
   MetaNetX MNXR74267

28. 2-Methylacetyl-CoA thiolase (MACCOAT), EC 2.3.1.16
   2-methylacetoacetyl-CoA(4-) + CoA => Acetyl-CoA + Propanoyl-CoA  (cytoplasm)
   Genes: g.23113.CDS.2524 or g.23113.CDS.4244 or g.23113.CDS.955 or g.23113.CDS.1155
   MetaNetX MNXR342

29. Methylmalonyl Coenzyme A Decarboxylase (MMCD), EC 4.1.1.9
   H+ + (S)-methylmalonyl-CoA(5-) => CO2 + Propanoyl-CoA  (cytoplasm)
   Genes: g.23113.CDS.1047
   MetaNetX MNXR74464

30. methylmalonate-semialdehyde dehydrogenase (propanol) (MMSAD2), EC 1.2.1.27
   CoA + NAD+ + Propanal => H+ + NADH + Propanoyl-CoA  (cytoplasm)
   Genes: g.23113.CDS.782
   MetaNetX MNXR3606

31. 3-oxoacid CoA-transferase (Succinyl-CoA: acetoacetate) (OCOAT1), EC 2.8.3.5
   Acetoacetate + Succinyl-CoA => Acetoacetyl-CoA + Succinate  (cytoplasm)
   Genes: g.23113.CDS.4176